Pathway: Photosynthesis - antenna proteins - Synechococcus sp. WH 7803
KEGG pathway syx00196
Organism: Synechococcus sp. WH 7803 (Prokaryotes > Bacteria > Cyanobacteriota > Synechococcus)
Derived from the reference map by orthology, which does not show that the pathway is active here.
Class: Metabolism > Energy metabolism

The chlorophyll-binding subunits of photosystems I and II are internal antenna light-harvesting proteins of oxygenic photosynthesis. The antenna proteins that exist in phycobilisomes in cyanobacteria and light-harvesting chlorophyll protein complexes in green plants act as peripheral antenna systems, enabling more efficient absorption of light energy.

[Genes]
  apcA (SynWH7803_2026): Allophycocyanin alpha chain [K02092]
  apcB (SynWH7803_2027): Allophycocyanin beta chain [K02093]
  apcC (SynWH7803_2028): phycobilisome linker polypeptide, allophycocyanin-associated, core (LC 7.7) [K02094]
  apcD (SynWH7803_1288): Allophycocyanin alpha-B chain [K02095]
  apcE (SynWH7803_2025): anchor polypeptide LCM [K02096]
  apcE (SynWH7803_1346): Allophycocyanin beta-18 subunit [K02097]
  rpcA (SynWH7803_0479): R-phycocyanin II alpha chain [K02284]
  rpcB (SynWH7803_0480): R-phycocyanin II beta chain [K02285]
  mpeE (SynWH7803_0487): Phycobilisome linker polypeptide, C-phycoerythrin class II-associated [K02286]
  rpcE (SynWH7803_0477): Phycobilin lyase alpha subunit [K02288; EC 4.4.1.32]
  rpcF (SynWH7803_0476): Phycobilin lyase beta subunit [K02289; EC 4.4.1.32]
  cpcG2 (SynWH7803_0505): Phycobilisome rod-core linker polypeptide cpcG (L-RC 28.5) [K02290]
  cpcG1 (SynWH7803_2156): Phycobilisome rod-core linker polypeptide cpcG (L-RC 27.8) [K02290]
  cpeA (SynWH7803_0486): C-phycoerythrin class I alpha chain [K05376]
  mpeA (SynWH7803_0492): C-phycoerythrin class II alpha chain [K05376]
  cpeB (SynWH7803_0485): C-phycoerythrin class I beta chain [K05377]
  mpeB (SynWH7803_0493): C-phycoerythrin class II beta chain [K05377]
  cpeC (SynWH7803_0503): Phycobilisome linker polypeptide, C-phycoerythrin class I-associated [K05378]
  mpeD (SynWH7803_0502): Phycobilisome linker polypeptide, C-phycoerythrin-associated [K05379]
  cpeE (SynWH7803_0501): Phycobilisome linker polypeptide, C-phycoerythrin class I-associated [K05380]
  cpeR (SynWH7803_0497): C-phycoerythrin operon regulator [K05381]
  cpeS (SynWH7803_0499): Conserved hypothetical protein, CpeS homolog, phycoerythrin linker gene region [K05382]
  cpeT (SynWH7803_0498): Conserved hypothetical protein, CpeT homolog, phycoerythrin linker gene region [K05383]
  mpeU (SynWH7803_0489): Putative bilin biosynthesis protein, MpeV homolog [K05384]
  cpeY (SynWH7803_0491): Bilin biosynthesis protein CpeY [K05385]
  SynWH7803_0494: Possible bilin biosynthesis protein, CpeY family [K05385]
  cpeZ (SynWH7803_0488): Bilin biosynthesis protein CpeZ [K05386]

[Related pathways]
  Photosynthesis
